Cardiolipin Biosynthesis CL(18:2(9Z,11Z)/18:2(9Z,12Z)/18:1(9Z)/20:4(5Z,8Z,11Z,14Z)) (SMP0216571, PW218264)

Organism: Homo sapiens
Category: Metabolite Pathway / Metabolic

Description:
Cardiolipin (CL) is an important component of the inner mitochondrial membrane where it constitutes about 20% of the total lipid composition. It is essential for the optimal function of numerous enzymes that are involved in mitochondrial energy metabolism (Wikipedia). Cardiolipin biosynthesis occurs mainly in the mitochondria, but there also exists an alternative synthesis route for CDP-diacylglycerol that takes place in the endoplasmic reticulum. This second route may supplement this pathway. All membrane-localized enzymes are coloured dark green in the image. First, dihydroxyacetone phosphate (or glycerone phosphate) from glycolysis is used by the cytosolic enzyme glycerol-3-phosphate dehydrogenase [NAD(+)] to synthesize sn-glycerol 3-phosphate. Second, the mitochondrial outer membrane enzyme glycerol-3-phosphate acyltransferase esterifies an acyl-group to the sn-1 position of sn-glycerol 3-phosphate to form 1-acyl-sn-glycerol 3-phosphate (lysophosphatidic acid or LPA). Third, the enzyme 1-acyl-sn-glycerol-3-phosphate acyltransferase converts LPA into phosphatidic acid (PA or 1,2-diacyl-sn-glycerol 3-phosphate) by esterifying an acyl-group to the sn-2 position of the glycerol backbone. PA is then transferred to the inner mitochondrial membrane to continue cardiolipin synthesis. Fourth, magnesium-dependent phosphatidate cytidylyltransferase catalyzes the conversion of PA into CDP-diacylglycerol. Fifth, CDP-diacylglycerol--glycerol-3-phosphate 3-phosphatidyltransferase synthesizes phosphatidylglycerophosphate (PGP). Sixth, phosphatidylglycerophosphatase and protein-tyrosine phosphatase dephosphorylates PGP to form phosphatidylglycerol (PG). Last, cardiolipin synthase catalyzes the synthesis of cardiolipin by transferring a phosphatidyl group from a second CDP-diacylglycerol to PG. It requires a divalent metal cation cofactor.

References:
PMID 16678169, PMID 21173190, PMID 22409430, PMID 16460752, PMID 24549054, PMID 7772607, PMID 14702039, PMID 17974005